1200721.0 (lanl/friendlyNets): Cysteine and methionine metabolism
Organism: Lachnospiraceae bacterium RM5
19 reactions and 21 genes.
The model file names no subsystems; reactions are grouped by the subsystem or pathway that their identifiers have in BiGG, VMH, KEGG or MetaCyc, so a group may be only a fragment of its pathway.

- Acetyl-CoA + L-Serine → CoA + O-Acetyl-L-serine in the cytosol. acetyl-CoA:L-serine O-acetyltransferase (EC 2.3.1.30), encoded by SEP64743.1.
- H2S + O-Acetyl-L-serine → Acetate + L-Cysteine in the cytosol. O3-acetyl-L-serine:hydrogen-sulfide 2-amino-2-carboxyethyltransferase (EC 2.5.1.47, 2.5.1.65), encoded by SEQ43537.1 or SEQ20695.1 or SEQ20858.1 or SEQ28161.1 or SEQ35313.1.
- L-Cysteine + O-Acetyl-L-homoserine ⇌ Acetate + H+ + Cystathionine in the cytosol. O-Acetyl-L-homoserine succinate-lyase (adding cysteine) (EC 2.5.1.48), encoded by SEQ20955.1.
- L-Cysteine + O-Acetyl-L-homoserine ⇌ (2R)-2-azaniumyl-4-{[(2R)-2-azaniumyl-2-carboxylatoethyl]sulfanyl}butanoate + Acetate + H+ in the cytosol. RXN-721, encoded by SEQ20955.1.
- L-Cysteine + O-Succinyl-L-homoserine ⇌ Succinate + H+ + (2R)-2-azaniumyl-4-{[(2R)-2-azaniumyl-2-carboxylatoethyl]sulfanyl}butanoate in the cytosol. O-Succinyl-L-homoserine succinate-lyase (adding cysteine) (EC 2.5.1.48, 4.2.99.9), encoded by SEQ20955.1 or SEQ42319.1 or SEQ21018.1.
- 2-Oxoglutarate + L-Cysteine ⇌ Mercaptopyruvate + L-Glutamate in the cytosol. L-Cysteine:2-oxoglutarate aminotransferase (EC 2.6.1.1, 2.6.1.3), encoded by SEP60617.1 or SEP68697.1 or SEQ31614.1.
- O-Acetyl-L-homoserine + H2S2O3 + trdrd → Acetate + H+ + Sulfite + Homocysteine + trdox in the cytosol. O-acetyl-L-homoserine acetate-lyase (L-homocysteine forming), encoded by SEQ42319.1 or SEQ21018.1.
- Homocysteine + 5-Methyltetrahydropteroyltri-L-glutamate ⇌ L-Methionine + Tetrahydropteroyltri-L-glutamate in the cytosol. 5-Methyltetrahydropteroyltri-L-glutamate:L-homocysteine S-methyltransferase (EC 2.1.1.14), encoded by SEQ00577.1.
- H2O + ATP + L-Methionine → Phosphate + PPi + S-Adenosyl-L-methionine + H+ in the cytosol. ATP:L-methionine S-adenosyltransferase (EC 2.5.1.6), encoded by SEQ40742.1.
- S-Adenosyl-L-methionine + H+ → CO2 + S-Adenosylmethioninamine in the cytosol. S-adenosyl-L-methionine carboxy-lyase [(5-deoxy-5-adenosyl)(3-aminopropyl)methylsulfonium-forming] (EC 4.1.1.50), encoded by SEP92136.1.
- S-Adenosylmethioninamine + Putrescine → Spermidine + H+ + 5-Methylthioadenosine in the cytosol. S-Adenosylmethioninamine:putrescine 3-aminopropyltransferase (EC 2.5.1.16), encoded by SEP92080.1.
- 5-Methylthioadenosine + H2O ⇌ Adenine + 5-Methylthio-D-ribose in the cytosol. Methylthioadenosine methylthioribohydrolase (EC 3.2.2.16, 3.2.2.9), encoded by (SEP98685.1 or SEP60528.1) and (SEP98685.1 or SEP60528.1).
- H2O + S-Adenosyl-homocysteine ⇌ Adenine + S-Ribosylhomocysteine in the cytosol. S-Adenosyl-L-homocysteine homocysteinylribohydrolase (EC 3.2.2.9), encoded by SEP98685.1 or SEP60528.1.
- Homocysteine + 5-Methyltetrahydrofolate ⇌ L-Methionine + Tetrahydrofolate in the cytosol. 5-Methyltetrahydrofolate:L-homocysteine S-methyltransferase (EC 2.1.1.13), encoded by SEQ06388.1 or SEQ06417.1.
- H2S + O-Acetyl-L-homoserine → Acetate + Homocysteine in the cytosol. O-acetyl-L-homoserine:hydrogen sulfide S-(3-amino-3-carboxypropyl)transferase (EC 2.5.1.49, 4.2.99.10), encoded by SEQ42319.1 or SEQ21018.1.
- Succinyl-CoA + L-Homoserine → CoA + O-Succinyl-L-homoserine in the cytosol. Succinyl-CoA:L-homoserine O-succinyltransferase (EC 2.3.1.46), encoded by SEP92401.1.
- O-Succinyl-L-homoserine + H2S → Succinate + Homocysteine in the cytosol. O4-succinyl-L-homoserine:hydrogen sulfide S-(3-amino-3-carboxypropyl)transferase (EC 2.5.1.-, 2.5.1.48), encoded by SEQ20955.1 or SEQ42319.1 or SEQ21018.1.
- H2O + O-Succinyl-L-homoserine → NH3 + Succinate + H+ + 2-Oxobutyrate in the cytosol. O-Succinyl-L-homoserine succinate-lyase (deaminating; 2-oxobutanoate-forming) (EC 2.5.1.48, 4.3.1.-), encoded by SEQ20955.1.
- H2O + S-Adenosyl-homocysteine → Homocysteine + Adenosine in the cytosol. S-Adenosyl-L-homocysteine hydrolase (EC 3.3.1.1), no gene assigned.